Phenylalanine, tyrosine and tryptophan biosynthesis in Saccharomyces cerevisiae S288C
Subsystem of The Consensus Genome-Scale Metabolic Model of Yeast (hongzhonglu/digital_cell_course), a genome-scale metabolic model of Saccharomyces cerevisiae S288C. It holds 21 reactions and 14 genes.

reaction | equation | compartment | EC | gene rule | PMID
2-deoxy-D-arabino-heptulosonate 7-phosphate synthetase | D-erythrose 4-phosphate + H2O + phosphoenolpyruvate => 7-phospho-2-dehydro-3-deoxy-D-arabino-heptonic acid + phosphate | mitochondrion | 2.5.1.54 | ARO3 [YDR035W] or ARO4 [YBR249C] | -
3-deoxy-D-arabino-heptulosonate 7-phosphate synthetase | D-erythrose 4-phosphate + H2O + phosphoenolpyruvate => 7-phospho-2-dehydro-3-deoxy-D-arabino-heptonic acid + phosphate | cytoplasm | 2.5.1.54 | ARO4 [YBR249C] or ARO3 [YDR035W] | 2880280
3-dehydroquinate synthase | 7-phospho-2-dehydro-3-deoxy-D-arabino-heptonic acid => 3-dehydroquinate + phosphate | cytoplasm | 1.1.1.25, 2.5.1.19, 2.7.1.71, 4.2.1.10, 4.2.3.4 | ARO1 [YDR127W] | 6355828
3-dehydroquinate dehydratase | 3-dehydroquinate => 3-dehydroshikimate + H2O | cytoplasm | 1.1.1.25, 2.5.1.19, 2.7.1.71, 4.2.1.10, 4.2.3.4 | ARO1 [YDR127W] | -
shikimate dehydrogenase | 3-dehydroshikimate + H+ + NADPH => NADP(+) + shikimate | cytoplasm | 1.1.1.25, 2.5.1.19, 2.7.1.71, 4.2.1.10, 4.2.3.4 | ARO1 [YDR127W] | 6355828
prephenate dehydrogenase (NADP) | NADP(+) + prephenate => 3-(4-hydroxyphenyl)pyruvate + CO2 + NADPH | cytoplasm | 1.3.1.13 | TYR1 [YBR166C] | 2697638
tyrosine transaminase | 3-(4-hydroxyphenyl)pyruvate + L-alanine <=> L-tyrosine + pyruvate | cytoplasm | 2.6.1.57, 2.6.1.7 | ARO9 [YHR137W] | 9491082, 9491083
phenylalanine transaminase | L-phenylalanine + pyruvate <=> keto-phenylpyruvate + L-alanine | cytoplasm | 2.6.1.58, 2.6.1.7 | ARO9 [YHR137W] | 9491082, 9491083
phenylalanine transaminase | 2-oxoglutarate + L-phenylalanine <=> keto-phenylpyruvate + L-glutamate | cytoplasm | 2.6.1.39, 2.6.1.57 | ARO8 [YGL202W] | 9491082, 9491083
tryptophan transaminase | keto-phenylpyruvate + L-tryptophan => indole-3-pyruvate + L-phenylalanine | cytoplasm | 2.6.1.57, 2.6.1.7 | ARO9 [YHR137W] | 9491082, 9491083
shikimate kinase | ATP + shikimate => 3-phosphoshikimic acid + ADP + H+ | cytoplasm | 1.1.1.25, 2.5.1.19, 2.7.1.71, 4.2.1.10, 4.2.3.4 | ARO1 [YDR127W] | 6355828
3-phosphoshikimate 1-carboxyvinyltransferase | 3-phosphoshikimic acid + phosphoenolpyruvate => 5-O-(1-carboxyvinyl)-3-phosphoshikimic acid + phosphate | cytoplasm | 1.1.1.25, 2.5.1.19, 2.7.1.71, 4.2.1.10, 4.2.3.4 | ARO1 [YDR127W] | 6355828
chorismate synthase | 5-O-(1-carboxyvinyl)-3-phosphoshikimic acid => chorismate + phosphate | cytoplasm | 4.2.3.5 | ARO2 [YGL148W] | 8971708
anthranilate synthase | chorismate + L-glutamine => anthranilate + H+ + L-glutamate + pyruvate | cytoplasm | 4.1.3.27 | TRP2 [YER090W] and TRP3 [YKL211C] | 8001582
anthranilate phosphoribosyltransferase | anthranilate + PRPP => diphosphate + N-(5-phospho-beta-D-ribosyl)anthranilate | cytoplasm | 2.4.2.18 | TRP4 [YDR354W] | -
phosphoribosylanthranilate isomerase | N-(5-phospho-beta-D-ribosyl)anthranilate => 1-(2-carboxyphenylamino)-1-deoxy-D-ribulose 5-phosphate | cytoplasm | 5.3.1.24 | TRP1 [YDR007W] | 348687
indole-3-glycerol-phosphate synthase | 1-(2-carboxyphenylamino)-1-deoxy-D-ribulose 5-phosphate + H+ => 1-C-(indol-3-yl)glycerol 3-phosphate + CO2 + H2O | cytoplasm | 4.1.1.48, 4.1.3.27 | TRP3 [YKL211C] | 6323449
tryptophan synthase (indoleglycerol phosphate) | 1-C-(indol-3-yl)glycerol 3-phosphate + L-serine => glyceraldehyde 3-phosphate + H2O + L-tryptophan | cytoplasm | 4.2.1.20 | TRP5 [YGL026C] | 6342605
tryptophan transaminase | 2-oxoglutarate + L-tryptophan => indole-3-pyruvate + L-glutamate | cytoplasm | 2.6.1.39, 2.6.1.57 | ARO8 [YGL202W] | 9491082, 9491083
chorismate mutase | chorismate => prephenate | cytoplasm | 5.4.99.5 | ARO7 [YPR060C] | 3027508
prephenate dehydratase | H+ + prephenate => CO2 + H2O + keto-phenylpyruvate | cytoplasm | 4.2.1.51 | PHA2 [YNL316C] | 7502583